Riboflavin metabolism in Saccharomyces cerevisiae S288C
Subsystem of The Consensus Genome-Scale Metabolic Model of Yeast (hongzhonglu/digital_cell_course), a genome-scale metabolic model of Saccharomyces cerevisiae S288C. It holds 12 reactions and 13 genes.

1. 3,4-dihydroxy-2-butanone-4-phosphate synthase, EC 4.1.99.12
   D-ribulose 5-phosphate → 2-hydroxy-3-oxobutyl phosphate + formate + H+  (cytoplasm)
   Genes: RIB3
   Evidence: PMID 12595523
   KEGG R07281; MetaNetX MNXR97178

2. riboflavin synthase, EC 2.5.1.78
   2-hydroxy-3-oxobutyl phosphate + 5-amino-6-(D-ribitylamino)uracil → 6,7-dimethyl-8-(1-D-ribityl)lumazine + H+ + 2 H2O + phosphate  (cytoplasm)
   Genes: RIB4
   KEGG R04457; MetaNetX MNXR97501
   Note: model.S(601,738) curated (PR #222)

3. riboflavin synthase, EC 2.5.1.9
   2 6,7-dimethyl-8-(1-D-ribityl)lumazine + H+ → 5-amino-6-(D-ribitylamino)uracil + riboflavin  (cytoplasm)
   Genes: RIB5
   KEGG R00066; MetaNetX MNXR103430
   Note: model.S(601,739) curated (PR #222)

4. riboflavin kinase, EC 2.7.1.26
   ATP + riboflavin → ADP + FMN + H+  (cytoplasm)
   Genes: FMN1
   KEGG R00549; MetaNetX MNXR103429

5. FMN adenylyltransferase, EC 2.7.7.2
   ATP + FMN + H+ → diphosphate + FAD  (cytoplasm)
   Genes: FAD1
   KEGG R00161; MetaNetX MNXR95501

6. riboflavin-5-phosphate phosphohydrolase, EC 3.1.3.2
   FMN + H2O ⇌ phosphate + riboflavin  (cytoplasm)
   Genes: DIA3
   KEGG R00548; MetaNetX MNXR95393
   Note: added after new annotation (PR #142)

7. acid phosphatase (secreted), EC 3.1.3.2
   FMN + H2O → phosphate + riboflavin  (extracellular)
   Genes: PHO5 or PHO11 or PHO3 or PHO12
   Evidence: PMID 13405892
   KEGG R00548; MetaNetX MNXR95393

8. GTP cyclohydrolase II, EC 3.5.4.25
   GTP + 3 H2O → 2,5-diamino-4-hydroxy-6-(5-phosphoribosylamino)pyrimidine + diphosphate + formate + 2 H+  (cytoplasm)
   Genes: RIB1
   KEGG R00425; MetaNetX MNXR100455

9. 2,5-diamino-6-ribosylamino-4(3H)-pyrimidinone 5'-phosphate reductase (NADPH), EC 1.1.1.302
   2,5-diamino-4-hydroxy-6-(5-phosphoribosylamino)pyrimidine + H+ + NADPH → 2,5-diamino-6-(5-phosphono)ribitylamino-4(3H)-pyrimidinone + NADP(+)  (cytoplasm)
   Genes: RIB7
   Evidence: PMID 9068650
   KEGG R09376; MetaNetX MNXR112804

10. 2,5-diamino-6-ribitylamino-4(3H)-pyrimidinone 5'-phosphate deaminase, EC 3.5.4.26, 5.4.99.28
   2,5-diamino-6-(5-phosphono)ribitylamino-4(3H)-pyrimidinone + H+ + H2O → 5-amino-6-(5-phosphoribitylamino)uracil + ammonium  (cytoplasm)
   Genes: RIB2
   Evidence: PMID 9068650
   KEGG R09377; MetaNetX MNXR112805
   Note: KEGG ID curated (PR #220)

11. pyrimidine phosphatase
   5-amino-6-(5-phosphoribitylamino)uracil + H2O → 5-amino-6-(D-ribitylamino)uracil + phosphate  (cytoplasm)
   KEGG R07280; MetaNetX MNXR96145

12. riboflavin kinase, EC 2.7.1.26
   ATP + riboflavin → ADP + FMN + H+  (mitochondrion)
   Genes: FMN1
   KEGG R00549; MetaNetX MNXR103429